One subsystem of Path2Models BMID000000141448, a genome-scale metabolic model of Staphylococcus aureus subsp. aureus MSHR1132: 1 reaction and 1 gene.
The model assigns no subsystems; reactions are grouped by the KEGG pathway of their KEGG reaction, so a group may be only a fragment of its pathway. Arrows are two-way because the pipeline did not curate directions.

- Dimethylallyl diphosphate + polynucleotide <=> diphosphate(3-) + tRNA containing 6-isopentenyladenosine in the intracellular. delta2-isopentenyl-diphosphate:tRNA isopentenyltransferase (EC 2.5.1.75, 2.5.1.8), encoded by miaA.

Subsystem: Zeatin biosynthesis